# Tryptophan metabolism - Mycolicibacterium smegmatis INHR2
KEGG pathway msh00380
Organism: Mycolicibacterium smegmatis INHR2 (Prokaryotes > Bacteria > Actinomycetota > Mycolicibacterium)
Projected from a reference pathway through KEGG orthologs, so not all of it need apply to this organism.
Class: Metabolism > Amino acid metabolism

Reactions
- 2-Amino-3-carboxymuconate semialdehyde => 2-Aminomuconate semialdehyde. 2-Amino-3-carboxymuconate semialdehyde <=> 2-Aminomuconate semialdehyde + CO2 (R04323, EC 4.1.1.45). Catalysed by aminocarboxymuconate-semialdehyde decarboxylase: LI98_32075.
- 3-Hydroxyanthranilate => Cinnavalininate. 2 3-Hydroxyanthranilate + 4 Oxygen <=> Cinnavalininate + 2 Superoxide + 2 Hydrogen peroxide + 2 H+ (R02670, EC 1.11.1.21, 1.11.1.6). Catalysed by catalase: LI98_17355, LI98_18435, LI98_30825; catalase-peroxidase: LI98_18535, LI98_31565, LI98_17230.
- Indole-3-acetaldehyde => Indole-3-acetate. Indole-3-acetaldehyde + NAD+ + H2O <=> Indole-3-acetate + NADH + H+ (R02678, EC 1.2.1.3). Catalysed by aldehyde dehydrogenase (NAD+): LI98_28985, LI98_11145, LI98_02255, LI98_16865, LI98_14340, LI98_23745, LI98_01550, LI98_01635, LI98_12705.
- (Indol-3-yl)acetamide => Indole-3-acetate. (Indol-3-yl)acetamide + H2O <=> Indole-3-acetate + Ammonia (R03096, EC 3.5.1.4). Catalysed by amidase: LI98_17450, LI98_22235, LI98_02400, LI98_12555, LI98_32990, LI98_19730.
- 3-Indoleacetonitrile => Indole-3-acetate. 3-Indoleacetonitrile + 2 H2O <=> Indole-3-acetate + Ammonia (R03093, EC 3.5.5.1). Catalysed by nitrilase: LI98_05570, LI98_26565, LI98_20530.
- 3-Indoleacetonitrile => (Indol-3-yl)acetamide. (Indol-3-yl)acetamide <=> 3-Indoleacetonitrile + H2O (R04020, EC 4.2.1.84). Catalysed by nitrile hydratase subunit alpha: LI98_01890; nitrile hydratase subunit beta: LI98_01885.
- 3-Hydroxykynurenamine => 4,8-Dihydroxyquinoline. 3-Hydroxykynurenamine + Oxygen <=> 4,8-Dihydroxyquinoline + Ammonia + Hydrogen peroxide (R04907, EC 1.4.3.4). Catalysed by monoamine oxidase: LI98_10150.
- 2-Oxoadipate => Glutaryl-CoA. 2-Oxoadipate + CoA + NAD+ <=> Glutaryl-CoA + CO2 + NADH + H+ (R01933, EC 1.2.1.-). Catalysed by dihydrolipoyl dehydrogenase: LI98_04490.
- Glutaryl-CoA => Crotonoyl-CoA. Glutaryl-CoA + Electron-transferring flavoprotein <=> Crotonoyl-CoA + Reduced electron-transferring flavoprotein + CO2 (R02488, EC 1.3.8.6). Catalysed by glutaryl-CoA dehydrogenase: LI98_33055, LI98_26055, LI98_12280.
- Crotonoyl-CoA => (S)-3-Hydroxybutanoyl-CoA. (S)-3-Hydroxybutanoyl-CoA <=> Crotonoyl-CoA + H2O (R03026, EC 4.2.1.17). Catalysed by enoyl-CoA hydratase: LI98_26105, LI98_23295, LI98_15620, LI98_05205, LI98_11580; 3-hydroxyacyl-CoA dehydrogenase / enoyl-CoA hydratase / 3-hydroxybutyryl-CoA epimerase: LI98_28295.
- (S)-3-Hydroxybutanoyl-CoA => Acetoacetyl-CoA. (S)-3-Hydroxybutanoyl-CoA + NAD+ <=> Acetoacetyl-CoA + NADH + H+ (R01975, EC 1.1.1.35). Catalysed by 3-hydroxyacyl-CoA dehydrogenase / enoyl-CoA hydratase / 3-hydroxybutyryl-CoA epimerase: LI98_28295.
- Acetoacetyl-CoA => Acetyl-CoA. 2 Acetyl-CoA <=> CoA + Acetoacetyl-CoA (R00238, EC 2.3.1.9). Catalysed by acetyl-CoA C-acetyltransferase: LI98_09465, LI98_28300, LI98_17955, LI98_27305, LI98_24340, LI98_27740, LI98_29300, LI98_10995, LI98_11075, LI98_29655, LI98_29715, LI98_01865, LI98_26085, LI98_11135.
- 5-Hydroxykynurenamine => 4,6-Dihydroxyquinoline. 5-Hydroxykynurenamine + H2O + Oxygen <=> 4,6-Dihydroxyquinoline + Ammonia + Hydrogen peroxide + H2O (R04908, EC 1.4.3.4). Catalysed by monoamine oxidase: LI98_10150.
- Serotonin => 5-Hydroxyindoleacetaldehyde. Serotonin + H2O + Oxygen <=> 5-Hydroxyindoleacetaldehyde + Ammonia + Hydrogen peroxide (R02908, EC 1.4.3.4). Catalysed by monoamine oxidase: LI98_10150.
- 5-Hydroxyindoleacetaldehyde => 5-Hydroxyindoleacetate. 5-Hydroxyindoleacetaldehyde + NAD+ + H2O <=> 5-Hydroxyindoleacetate + H+ + NADH (R04903, EC 1.2.1.3). Catalysed by aldehyde dehydrogenase (NAD+): LI98_28985, LI98_11145, LI98_02255, LI98_16865, LI98_14340, LI98_23745, LI98_01550, LI98_01635, LI98_12705.
- Tryptamine => Indole-3-acetaldehyde. Tryptamine + H2O + Oxygen <=> Indole-3-acetaldehyde + Ammonia + Hydrogen peroxide (R02173, EC 1.4.3.4). Catalysed by monoamine oxidase: LI98_10150.
